Peptidoglycan biosynthesis in Blautia hansenii DSM 20583
Subsystem of . (ModelSEED/MicrobiomeNotebooks), a genome-scale metabolic model of Blautia hansenii DSM 20583. It holds 7 reactions and 6 genes.
The model file names no subsystems; reactions are grouped by the subsystem or pathway that their identifiers have in BiGG, VMH, KEGG or MetaCyc, so a group may be only a fragment of its pathway.

1. UDP-N-acetylmuramoyl-L-alanyl-D-glutamyl-L-lysine:alanyl-D-alanine, EC 6.3.2.10
   ATP + Ala-Ala + UDP-N-acetylmuramoyl-L-alanyl-gamma-D-glutamyl-L-lysine -> ADP + Phosphate + H+ + UDPMurAc(oyl-L-Ala-D-gamma-Glu-L-Lys-D-Ala-D-Ala)  (cytosol)
   Genes: KPMKPI_01680

2. UDPMurAc(oyl-L-Ala-D-gamma-Glu-L-Lys-D-Ala-D-Ala):undecaprenyl-phosphate phospho-N-acetylmuramoyl-pentapeptide-transferase, EC 2.7.8.13
   Undecaprenylphosphate + UDPMurAc(oyl-L-Ala-D-gamma-Glu-L-Lys-D-Ala-D-Ala) <-> UMP + MurAc(oyl-L-Ala-D-gamma-Glu-L-Lys-D-Ala-D-Ala)-diphospho- undecaprenol  (cytosol)
   Genes: KPMKPI_05235

3. UDP-N-acetylmuramoyl-L-alanyl-gamma-D-glutamyl-meso-2,6-diaminopimeloyl-D-alanyl-D-alanine:undecaprenyl-phosphate phospho-N-acetylmuramoyl-pentapeptide-transferase, EC 2.7.8.13
   Undecaprenylphosphate + UDP-N-acetylmuramoyl-L-alanyl-D-glutamyl-6-carboxy-L-lysyl-D-alanyl- D-alanine <-> UMP + Undecaprenyl-diphospho-N-acetylmuramoyl-L-alanyl-D-glutamyl-meso-2-6-diaminopimeloyl-D-alanyl-D-alanine  (cytosol)
   Genes: KPMKPI_05235

4. UDP-N-acetyl-D-glucosamine:undecaprenyl-diphospho-N-acetylmuramoyl-L-alanyl-gamma-D-glutamyl-meso-2,6-diaminopimeloyl-D-alanyl-D-alanine 4-beta-N-acetylglucosaminlytransferase, EC 2.4.1.227
   UDP-N-acetylglucosamine + Undecaprenyl-diphospho-N-acetylmuramoyl-L-alanyl-D-glutamyl-meso-2-6-diaminopimeloyl-D-alanyl-D-alanine <-> UDP + Undecaprenyl-diphospho-N-acetylmuramoyl--N-acetylglucosamine-L-ala-D-glu-meso-2-6-diaminopimeloyl-D-ala-D-ala  (cytosol)
   Genes: KPMKPI_13675

5. UDP-N-acetyl-D-glucosamine:N-acetyl-alpha-D-muramyl(oyl-L-Ala-gamma-D-Glu-L-Lys-D-Ala-D-Ala)-diphosphoundecaprenol 4-beta-N-acetylglucosaminlytransferase, EC 2.4.1.227
   UDP-N-acetylglucosamine + MurAc(oyl-L-Ala-D-gamma-Glu-L-Lys-D-Ala-D-Ala)-diphospho- undecaprenol <-> UDP + Undecaprenyl-diphospho-N-acetylmuramoyl-(N-acetylglucosamine)-L-alanyl-gamma-D-glutamyl-L-lysyl-D-alanyl-D-alanine  (cytosol)
   Genes: KPMKPI_13675

6. Undecaprenyl-diphospho-N-acetylmuramoyl-(N-acetylglucosamine)-L-alanyl-gamma-D-glutamyl-L-lysyl-D-alanyl-D-alanine:ammonia ligase (ADP-forming), EC 6.3.5.-
   ATP + NH3 + Undecaprenyl-diphospho-N-acetylmuramoyl-(N-acetylglucosamine)-L-alanyl-gamma-D-glutamyl-L-lysyl-D-alanyl-D-alanine -> ADP + Phosphate + H+ + Undecaprenyl-diphospho-N-acetylmuramoyl-(N-acetylglucosamine)-L-alanyl-D-isoglutaminyl-L-lysyl-D-alanyl-D-alanine  (cytosol)
   Genes: KPMKPI_13930

7. Undecaprenyl-diphosphate phosphohydrolase, EC 3.6.1.27
   H2O + Bactoprenyl diphosphate -> Phosphate + 2 H+ + Undecaprenylphosphate  (cytosol)
   Genes: KPMKPI_04160 or KPMKPI_07385

Genes: KPMKPI_13675, KPMKPI_05235, KPMKPI_13930, KPMKPI_01680, KPMKPI_04160, KPMKPI_07385